One subsystem of KBase model GCF_001750165.1, a genome-scale metabolic model of Pseudoalteromonas luteoviolacea: 3 reactions and 3 genes.
The model file names no subsystems; reactions are grouped by the subsystem or pathway that their identifiers have in BiGG, VMH, KEGG or MetaCyc, so a group may be only a fragment of its pathway.

1. GTP 7,8-8,9-dihydrolase, EC 3.5.4.16
   H2O + GTP => Formate + H+ + 7,8-Dihydroneopterin 3'-triphosphate  (cytosol)
   Genes: S4054249_RS20260 or S4054249_RS03245

2. ATP:2,3-dihydroxybenzoate adenylyltransferase, EC 2.7.7.58
   ATP + 2,3-Dihydroxybenzoate <=> PPi + (2,3-Dihydroxybenzoyl)adenylate  (cytosol)
   Genes: S4054249_RS19780

3. 1,4-dihydroxy-2-naphthoate octaprenyltransferase, EC 2.5.1.74
   1-4-Dihydroxy-2-naphthoate + Farnesylfarnesylgeraniol => CO2 + PPi + 2-Demethylmenaquinol 8  (cytosol)

Subsystem: superpathway of chorismate metabolism